Cardiolipin Biosynthesis CL(14:0/i-14:0/18:2(9Z,11Z)/a-21:0) (PW204735)

Organism: Homo sapiens
Category: Metabolic

Description:
Cardiolipin (CL) is an important component of the inner mitochondrial membrane where it constitutes about 20% of the total lipid composition. It is essential for the optimal function of numerous enzymes that are involved in mitochondrial energy metabolism (Wikipedia). Cardiolipin biosynthesis occurs mainly in the mitochondria, but there also exists an alternative synthesis route for CDP-diacylglycerol that takes place in the endoplasmic reticulum. This second route may supplement this pathway. All membrane-localized enzymes are coloured dark green in the image. First, dihydroxyacetone phosphate (or glycerone phosphate) from glycolysis is used by the cytosolic enzyme glycerol-3-phosphate dehydrogenase [NAD(+)] to synthesize sn-glycerol 3-phosphate. Second, the mitochondrial outer membrane enzyme glycerol-3-phosphate acyltransferase esterifies an acyl-group to the sn-1 position of sn-glycerol 3-phosphate to form 1-acyl-sn-glycerol 3-phosphate (lysophosphatidic acid or LPA). Third, the enzyme 1-acyl-sn-glycerol-3-phosphate acyltransferase converts LPA into phosphatidic acid (PA or 1,2-diacyl-sn-glycerol 3-phosphate) by esterifying an acyl-group to the sn-2 position of the glycerol backbone. PA is then transferred to the inner mitochondrial membrane to continue cardiolipin synthesis. Fourth, magnesium-dependent phosphatidate cytidylyltransferase catalyzes the conversion of PA into CDP-diacylglycerol. Fifth, CDP-diacylglycerol--glycerol-3-phosphate 3-phosphatidyltransferase synthesizes phosphatidylglycerophosphate (PGP). Sixth, phosphatidylglycerophosphatase and protein-tyrosine phosphatase dephosphorylates PGP to form phosphatidylglycerol (PG). Last, cardiolipin synthase catalyzes the synthesis of cardiolipin by transferring a phosphatidyl group from a second CDP-diacylglycerol to PG. It requires a divalent metal cation cofactor.

Proteins:
Glycerol-3-phosphate dehydrogenase [NAD(+)], cytoplasmic (GPD1, P21695); 1-Acyl-sn-glycerol-3-phosphate acyltransferase epsilon (AGPAT5, Q9NUQ2); Phosphatidate cytidylyltransferase 2 (CDS2, O95674); CDP-diacylglycerol--glycerol-3-phosphate 3-phosphatidyltransferase, mitochondrial (PGS1, Q32NB8); Phosphatidylglycerophosphatase and protein-tyrosine phosphatase 1 (PTPMT1, Q8WUK0); Cardiolipin synthase (CRLS1, Q9UJA2); Glycerol-3-phosphate acyltransferase

Genes in the diagram:
GPAM

Metabolites:
CDP-DG(18:2(9Z,11Z)/a-21:0); Coenzyme A; Cytidine monophosphate; Cytidine triphosphate; Dihydroxyacetone phosphate; Glycerol 3-phosphate; Hydrogen Ion; Isotetradecanoyl-CoA; LysoPA(14:0/0:0); NAD; NADH; PG(16:0/16:0); Phosphate; Pyrophosphate; Tetradecanoyl-CoA ; Water

Reactions among these elements:
1. Dihydroxyacetone phosphate + NADH => Glycerol 3-phosphate + NAD; catalyst: Glycerol-3-phosphate dehydrogenase [NAD(+)], cytoplasmic (GPD1)
2. Tetradecanoyl-CoA  + Glycerol 3-phosphate => Coenzyme A + LysoPA(14:0/0:0); catalyst: Glycerol-3-phosphate acyltransferase (GPAM), glycerol-3-phosphate acyltransferase

References:
PMID 16678169, PMID 21173190, PMID 22409430, PMID 18238778